One subsystem of LF82 (PaulineGHG/aucomana), a genome-scale metabolic model of an organism or community that the file does not name: 4 reactions and 7 genes.

1. ADP reductase
   ADP + a reduced thioredoxin → dADP + an oxidized thioredoxin + H2O  (cytosol)
   Genes: (LF82_1514) or (LF82_1511) or (LF82_1515) or (LF82_1512) or (LF82_2046)

2. Nucleoside diphosphate kinase
   dADP + ATP → dATP + ADP  (cytosol)
   Genes: LF82_1474

3. Anaerobic ribonucleoside-triphosphate reductase
   formate + ATP + H+ → CO2 + dATP + H2O  (cytosol)
   Genes: LF82_1513

4. RXN0-747
   ADP + a reduced NrdH glutaredoxin-like protein → dADP + an oxidized NrdH glutaredoxin-like protein + H2O  (cytosol)
   Genes: (LF82_1515) or (LF82_1512) or (LF82_1514) or (LF82_1511) or (LF82_2046)

Subsystem: adenosine deoxyribonucleotides de novo biosynthesis II